Alanine and Aspartate Metabolism in an organism or community that the file does not name
Subsystem of 1208_or_mb1_mdr_rdr_dp_mb2_lib_bz_fix (JorgeAEP/JorgeEspejel_MasterThesis), a genome-scale metabolic model of an organism or community that the file does not name. It holds 6 reactions and 9 genes.
The model file names no subsystems; reactions are grouped by the subsystem or pathway that their identifiers have in BiGG, VMH, KEGG or MetaCyc, so a group may be only a fragment of its pathway.

1. Alanine racemase (ALAR), EC 5.1.1.1
   L-Alanine <-> D-Alanine  (cytosol)
   Genes: GJPKOK_00479 or GJPKOK_01357 or GJPKOK_02489

2. L-alanine transaminase (ALATA_L), EC 2.6.1.2
   2-Oxoglutarate + L-Alanine <-> L-Glutamate + Pyruvate  (cytosol)
   Genes: GJPKOK_01406 or GJPKOK_01426

3. Aspartate transaminase (ASPTA), EC 2.6.1.1
   2-Oxoglutarate + L-Aspartate <-> L-Glutamate + Oxaloacetate  (cytosol)
   Genes: GJPKOK_01258 or GJPKOK_01406

4. L-asparaginase (ASNN), EC 3.5.1.1, 3.5.1.38, 3.5.5.4
   L-Asparagine + H2O -> L-Aspartate + Ammonium  (cytosol)
   Genes: GJPKOK_00812 or GJPKOK_03496

5. Asparagine synthase (glutamine-hydrolysing) (ASNS1), EC 6.3.5.4
   L-Aspartate + ATP + L-Glutamine + H2O -> AMP + L-Asparagine + L-Glutamate + H+ + Diphosphate  (cytosol)
   Genes: GJPKOK_03496

6. L-aspartase (ASPT), EC 4.3.1.1
   L-Aspartate -> Fumarate + Ammonium  (cytosol)
   Genes: GJPKOK_00293